Cardiolipin Biosynthesis CL(14:1(9Z)/16:0/18:3(9Z,12Z,15Z)/20:0) (SMP0097273, PW098296)

Organism: Drosophila melanogaster
Category: Metabolic

Description
Cardiolipin (CL) is an important component of the inner mitochondrial membrane where it constitutes about 20% of the total lipid composition. It is essential for the optimal function of numerous enzymes that are involved in mitochondrial energy metabolism (Wikipedia). Cardiolipin biosynthesis occurs mainly in the mitochondria, but there also exists an alternative synthesis route for CDP-diacylglycerol that takes place in the endoplasmic reticulum. This second route may supplement this pathway. All membrane-localized enzymes are coloured dark green in the image. First, dihydroxyacetone phosphate (or glycerone phosphate) from glycolysis is used by the cytosolic enzyme glycerol-3-phosphate dehydrogenase [NAD(+)] to synthesize sn-glycerol 3-phosphate. Second, the mitochondrial outer membrane enzyme glycerol-3-phosphate acyltransferase esterifies an acyl-group to the sn-1 position of sn-glycerol 3-phosphate to form 1-acyl-sn-glycerol 3-phosphate (lysophosphatidic acid or LPA). Third, the enzyme 1-acyl-sn-glycerol-3-phosphate acyltransferase converts LPA into phosphatidic acid (PA or 1,2-diacyl-sn-glycerol 3-phosphate) by esterifying an acyl-group to the sn-2 position of the glycerol backbone. PA is then transferred to the inner mitochondrial membrane to continue cardiolipin synthesis. Fourth, magnesium-dependent phosphatidate cytidylyltransferase catalyzes the conversion of PA into CDP-diacylglycerol. Fifth, CDP-diacylglycerol--glycerol-3-phosphate 3-phosphatidyltransferase synthesizes phosphatidylglycerophosphate (PGP). Sixth, phosphatidylglycerophosphatase and protein-tyrosine phosphatase dephosphorylates PGP to form phosphatidylglycerol (PG). Last, cardiolipin synthase catalyzes the synthesis of cardiolipin by transferring a phosphatidyl group from a second CDP-diacylglycerol to PG. It requires a divalent metal cation cofactor.

Steps
1. NADH + Dihydroxyacetone phosphate + Hydrogen Ion => NAD + Glycerol 3-phosphate; enzyme: Glycerol-3-phosphate dehydrogenase [NAD(+)], cytoplasmic (Gpdh)
2. Myristoleoyl-CoA + Glycerol 3-phosphate => Coenzyme A + LPA(14:1(9Z)/0:0); enzyme: BcDNA.GH07066 (mino)
3. Palmityl-CoA + LPA(14:1(9Z)/0:0) => Coenzyme A + PA(14:1(9Z)/16:0); enzyme: 1-acyl-sn-glycerol-3-phosphate acyltransferase (Agpat1)
4. Transport: PA(14:1(9Z)/16:0) [Mitochondrial Outer Membrane] => PA(14:1(9Z)/16:0) [Mitochondrial Inner Membrane]
5. Cytidine triphosphate + PA(14:1(9Z)/16:0) => Pyrophosphate + CDP-DG(14:1(9Z)/16:0); enzyme: Phosphatidate cytidylyltransferase (CdsA-RA); EC 2.7.7.41
6. CDP-DG(14:1(9Z)/16:0) + Glycerol 3-phosphate => Cytidine monophosphate + PGP(14:1(9Z)/16:0); enzyme: CDP-diacylglycerol--glycerol-3-phosphate 3-phosphatidyltransferase (PL D); EC 2.7.8.5
7. Water + PGP(14:1(9Z)/16:0) => PG(14:1(9Z)/16:0) + Phosphate; enzyme: Phosphatidylglycerophosphatase and protein-tyrosine phosphatase 1 (PTPMT1)
8. CDP-DG(18:3(9Z,12Z,15Z)/20:0) + PG(14:1(9Z)/16:0) => Cytidine monophosphate + CL(14:1(9Z)/16:0/18:3(9Z,12Z,15Z)/20:0); enzyme: Probable cardiolipin synthase (CMP-forming) (CLS)

Linked pathways
Glycolysis via Dihydroxyacetone phosphate

Proteins
Phosphatidate cytidylyltransferase (CdsA-RA, B6IDT4); BcDNA.GH07066 (mino, Q9Y137); 1-acyl-sn-glycerol-3-phosphate acyltransferase (Agpat1, Q9VYJ4); Glycerol-3-phosphate dehydrogenase [NAD(+)], cytoplasmic (Gpdh, Q9VML0); CDP-diacylglycerol--glycerol-3-phosphate 3-phosphatidyltransferase (PL D, Q9VE36); Phosphatidylglycerophosphatase and protein-tyrosine phosphatase 1 (PTPMT1, Q9VCI6); Probable cardiolipin synthase (CMP-forming) (CLS, Q9VBN4)

Metabolites
CDP-DG(14:1(9Z)/16:0); CDP-DG(18:3(9Z,12Z,15Z)/20:0); CL(14:1(9Z)/16:0/18:3(9Z,12Z,15Z)/20:0); Coenzyme A; Cytidine monophosphate; Cytidine triphosphate; Dihydroxyacetone phosphate; Glycerol 3-phosphate; Hydrogen Ion; LPA(14:1(9Z)/0:0); Myristoleoyl-CoA; NAD; NADH; PA(14:1(9Z)/16:0); PG(14:1(9Z)/16:0); PGP(14:1(9Z)/16:0); Palmityl-CoA; Phosphate; Pyrophosphate; Water